102148.0 (lanl/friendlyNets): genome-scale metabolic model of Solobacterium moorei
File 102148.0.xml in the GitHub repository lanl/friendlyNets.

The model has 765 reactions, 749 metabolites and 469 genes. Metabolites by compartment: cytosol 666, extracellular space 83.
The model file names no subsystems; reactions are grouped by the subsystem or pathway that their identifiers have in BiGG, VMH, KEGG or MetaCyc, so a group may be only a fragment of its pathway.

Subsystems (reactions, genes):
- Reactions with no subsystem: 181, 146
- Transport: 91, 87
- Exchange and demand reactions: 86, 0
- Purine metabolism: 61, 44
- Pyrimidine metabolism: 55, 35
- Glycine, serine and threonine metabolism: 16, 13
- Porphyrin and chlorophyll metabolism: 14, 1
- Glycolysis / Gluconeogenesis: 12, 14
- Amino sugar and nucleotide sugar metabolism: 12, 11
- Cysteine and methionine metabolism: 11, 10
- Nicotinate and nicotinamide metabolism: 11, 11
- Terpenoid backbone biosynthesis: 11, 7
- Pentose phosphate pathway: 11, 15
- Galactose metabolism: 11, 12
- Pantothenate and CoA biosynthesis: 10, 7
- Ubiquinone and other terpenoid-quinone biosynthesis: 10, 2
- Alanine, aspartate and glutamate metabolism: 9, 10
- Starch and sucrose metabolism: 8, 7
- One carbon pool by folate: 8, 4
- Pyruvate metabolism: 8, 9
- Fructose and mannose metabolism: 7, 8
- Peptidoglycan biosynthesis: 6, 4
- Arginine and proline metabolism: 6, 8
- Pentose and glucuronate interconversions: 5, 5
- Glycerophospholipid metabolism: 5, 4
- Lysine biosynthesis: 5, 5
- Propanoate metabolism: 4, 6
- Glutathione metabolism: 4, 4
- Vitamin B6 metabolism: 4, 2
- Sulfur metabolism: 4, 1
- Methane metabolism: 3, 3
- Phenylalanine, tyrosine and tryptophan biosynthesis: 3, 2
- Butanoate metabolism: 3, 3
- ubiquinol-8 biosynthesis (eukaryotic): 3, 0
- glycine biosynthesis II: 3, 0
- Taurine and hypotaurine metabolism: 2, 2
- Phenylalanine metabolism: 2, 5
- Riboflavin metabolism: 2, 1
- Carbon fixation in photosynthetic organisms: 2, 6
- fructoselysine and psicoselysine degradation: 2, 2
- D-Glutamine and D-glutamate metabolism: 2, 2
- D-Alanine metabolism: 2, 3
- Thiamine metabolism: 2, 2
- Glyoxylate and dicarboxylate metabolism: 2, 2
- Glycerolipid metabolism: 2, 5
- long-chain fatty acid activation: 2, 1
- Nitrogen metabolism: 2, 0
- superpathway of chorismate metabolism: 2, 0
- Biotin metabolism: 2, 0
- biotin biosynthesis I: 2, 0
- S-adenosyl-L-methionine cycle I: 1, 1
- (aminomethyl)phosphonate degradation: 1, 2
- 2-deoxy-D-glucose 6-phosphate degradation: 1, 1
- spermine and spermidine degradation I: 1, 1
- Ascorbate and aldarate metabolism: 1, 1
- Aminoacyl-tRNA biosynthesis: 1, 1
- rubber biosynthesis: 1, 1
- glycerol degradation V: 1, 1
- heterolactic fermentation: 1, 1
- ATP biosynthesis: 1, 9
- Fatty acid biosynthesis: 1, 1
- superpathway of methylglyoxal degradation: 1, 2
- ophiobolin F biosynthesis: 1, 1
- phenylmercury acetate degradation: 1, 1
- aerobic respiration I (cytochrome c): 1, 1
- Streptomycin biosynthesis: 1, 1
- Carbon fixation pathways in prokaryotes: 1, 1
- L-ascorbate degradation I (bacterial, anaerobic): 1, 3
- sedoheptulose bisphosphate bypass: 1, 1
- pentose phosphate pathway (oxidative branch) I: 1, 1
- methylerythritol phosphate pathway I: 1, 1
- glycogen degradation I: 1, 1
- Lysine degradation: 1, 0
- Valine, leucine and isoleucine biosynthesis: 1, 0
- Tryptophan metabolism: 1, 0
- L-lysine degradation VII: 1, 0
- poly(ribitol phosphate) wall teichoic acid biosynthesis I (B. subtilis): 1, 0
- glycine betaine biosynthesis IV (from glycine): 1, 0
- Citrate cycle (TCA cycle): 1, 0
- enterobacterial common antigen biosynthesis: 1, 0
- trehalose biosynthesis I: 1, 0
- pyridoxal 5'-phosphate biosynthesis II: 1, 0
- Tyrosine metabolism: 1, 0
- L-cysteine degradation II: 1, 0

Biomass reaction biomass: 0.00719528 Siroheme + 0.00719528 Calomide + 0.0544956 L-Tryptophan + 0.00309563 glycerol teichoic acid (n=45), linked, unsubstituted + 0.0251172 Phosphatidylglycerol dioctadecanoyl + 0.00309563 Stearoyllipoteichoic acid (n=24), linked, unsubstituted + 0.00719528 Sulfate + 0.00309563 Stearoyllipoteichoic acid (n=24), linked, glucose substituted + 0.0251172 phosphatidylethanolamine dioctadecanoyl + 0.00719528 BIOT + 0.00719528 Heme + 0.0251172 Stearoylcardiolipin (B. subtilis) + 0.00309563 Stearoyllipoteichoic acid (n=24), linked, N-acetyl-D-glucosamine + 0.00309563 glycerol teichoic acid (n=45), linked, D-ala substituted + 0.00309563 tcam + 0.00719528 Ca2+ + 0.00309563 Stearoyllipoteichoic acid (n=24), linked, D-alanine substituted + 0.00719528 Cl- + 0.00719528 5-Methyltetrahydrofolate + 0.00309563 glycerol teichoic acid (n=45), linked, glucose substituted + 0.00719528 Co2+ + 0.0116907 dGTP + 0.00719528 S-Adenosyl-L-methionine + 0.409331 Glycine + 0.176189 L-Phenylalanine + RNA transcription + Protein biosynthesis + 0.161028 L-Proline + 0.00719528 Mn2+ + 0.00719528 Tetrahydrofolate + 0.00719528 FAD + 0.0151845 TTP + 0.0424026 GTP + 0.11104 L-Tyrosine + 0.186842 L-Threonine + 0.267561 L-Alanine + 0.0261242 CTP + 0.261005 L-Glutamine + 41.2914 ATP + 0.00719528 NADP + 0.056954 L-Cysteine + 0.00719528 Fe2+ + 0.193398 L-Arginine + 0.00719528 Putrescine + 0.34746 L-Leucine + 0.00719528 UDP-N-acetylglucosamine + 0.00719528 CoA + 0.00719528 ACP + 0.00719528 Spermidine + 0.148326 L-Aspartate + 0.00719528 TPP + 0.00719528 Mg + 0.00309563 Bactoprenyl diphosphate + 0.00719528 NAD + DNA replication + 0.261005 L-Glutamate + 0.00309563 Peptidoglycan polymer (n subunits) + 0.0151845 dATP + 0.00719528 FMN + 0.00719528 K+ + 0.216753 L-Serine + 0.00719528 GSH + 0.00719528 Zn2+ + 0.00719528 Menaquinone 8 + 0.307716 L-Valine + 0.148326 L-Asparagine + 41.257 H+ + 0.0819482 L-Histidine + 0.113498 L-Methionine + 0.0116907 dCTP + 0.00719528 Riboflavin + 0.270429 L-Isoleucine + 0.0282247 UTP + 0.00719528 fe3 + 0.323695 L-Lysine + 0.00719528 10-Formyltetrahydrofolate + 0.00719528 Ubiquinone-8 + 0.00719528 Cu2+ + 0.00719528 Pyridoxal phosphate + 0.00719528 2-Demethylmenaquinone 8 => 0.00719528 Cobinamide + 0.00719528 Dimethylbenzimidazole + Biomass + 41.2498 Phosphate + 0.00719528 apo-ACP + 41.257 ADP + 0.0123825 Peptidoglycan polymer (n-1 subunits) + 45.354 H2O + 0.184897 PPi